Biosynthesis of secondary metabolites - Tenacibaculum jejuense (part 2 of 2)
KEGG pathway tje01110
Organism: Tenacibaculum jejuense (Prokaryotes > Bacteria > Bacteroidota > Tenacibaculum)
Derived from the reference map by orthology, which does not show that the pathway is active here.

[Further reactions]
  D-Glyceraldehyde 3-phosphate + Pyruvate <=> 1-Deoxy-D-xylulose 5-phosphate. Pyruvate + D-Glyceraldehyde 3-phosphate <=> 1-Deoxy-D-xylulose 5-phosphate + CO2 (R05636, EC 2.2.1.7). Catalysed by 1-deoxy-D-xylulose-5-phosphate synthase: dxs (TJEJU_0192).
  Anthraniloyl-CoA <=> 2-Methylquinolin-4-ol. Anthraniloyl-CoA + 2 Malonyl-CoA <=> 2-Methylquinolin-4-ol + 3 CO2 + 3 CoA (R12049, EC 2.3.1.-). Catalysed by acyl carrier protein: TJEJU_0280, acpP (TJEJU_3860).
  Indoleglycerol phosphate <=> Indole. Indoleglycerol phosphate <=> Indole + D-Glyceraldehyde 3-phosphate (R02340, EC 4.2.1.20). Catalysed by tryptophan synthase alpha chain: trpA; tryptophan synthase beta chain: trpB.
  L-Methionine <=> S-Adenosyl-L-methionine. Orthophosphate + Diphosphate + S-Adenosyl-L-methionine <=> ATP + L-Methionine + H2O (R00177, EC 2.5.1.6). Catalysed by S-adenosylmethionine synthetase: metK (TJEJU_3670).
  L-Tryptophan <=> Tryptamine. L-Tryptophan <=> Tryptamine + CO2 (R00685, EC 4.1.1.105, 4.1.1.28). Catalysed by aromatic-L-amino-acid/L-tryptophan decarboxylase: TJEJU_2356.
  L-Serine <=> O-Acetyl-L-serine. L-Serine + Acetyl-CoA <=> O-Acetyl-L-serine + CoA (R00586, EC 2.3.1.30). Catalysed by serine O-acetyltransferase: cysE (TJEJU_3519).
  alpha-Carotene <=> Zeinoxanthin. alpha-Carotene + 2 Reduced ferredoxin + H+ + Oxygen <=> Zeinoxanthin + 2 Oxidized ferredoxin + H2O (R07530, EC 1.14.15.24). Catalysed by beta-carotene 3-hydroxylase: crtZ.
  Canthaxanthin <=> Phoenicoxanthin. Canthaxanthin + 2 Reduced ferredoxin + H+ + Oxygen <=> Phoenicoxanthin + 2 Oxidized ferredoxin + H2O (R07568, EC 1.14.15.24). Catalysed by beta-carotene 3-hydroxylase: crtZ.
  Phoenicoxanthin <=> Astaxanthin. Phoenicoxanthin + 2 Reduced ferredoxin + H+ + Oxygen <=> Astaxanthin + 2 Oxidized ferredoxin + H2O (R07572, EC 1.14.15.24). Catalysed by beta-carotene 3-hydroxylase: crtZ.
  L-Arogenate <=> L-Phenylalanine. L-Arogenate <=> L-Phenylalanine + H2O + CO2 (R00691, EC 4.2.1.51). Catalysed by prephenate dehydratase: pheA.
  Cadaverine => N-Hydroxycadaverine. Cadaverine + FADH2 + Oxygen <=> N-Hydroxycadaverine + FAD + H2O (R13598, EC 1.14.13.-). Catalysed by putrescine/cadaverine/1,3-diaminopropane N-hydroxylase: alcA (TJEJU_0710).
  trans,trans-Farnesyl diphosphate <=> di-trans,poly-cis-Undecaprenyl diphosphate. trans,trans-Farnesyl diphosphate + 8 Isopentenyl diphosphate <=> di-trans,poly-cis-Undecaprenyl diphosphate + 8 Diphosphate (R06447, EC 2.5.1.31). Catalysed by undecaprenyl diphosphate synthase: ispU (TJEJU_0745).
  trans,trans-Farnesyl diphosphate <=> all-trans-Octaprenyl diphosphate. trans,trans-Farnesyl diphosphate + 5 Isopentenyl diphosphate <=> all-trans-Octaprenyl diphosphate + 5 Diphosphate (R09248, EC 2.5.1.90). Catalysed by octaprenyl-diphosphate synthase: TJEJU_3578.
  Acyl-carrier protein + Malonyl-CoA <=> Malonyl-[acyl-carrier protein]. Malonyl-CoA + Acyl-carrier protein <=> CoA + Malonyl-[acyl-carrier protein] (R01626, EC 2.3.1.39). Catalysed by [acyl-carrier-protein] S-malonyltransferase: fabD (TJEJU_0889).
  Acetyl-CoA <=> Malonyl-CoA. ATP + Acetyl-CoA + HCO3- <=> ADP + Orthophosphate + Malonyl-CoA (R00742, EC 6.4.1.2). Catalysed by acetyl-CoA carboxylase, biotin carboxylase subunit: accC (TJEJU_0473); acetyl-CoA carboxylase carboxyl transferase subunit alpha: accA (TJEJU_2638); acetyl-CoA carboxylase carboxyl transferase subunit beta: accD (TJEJU_3703); acetyl-CoA carboxylase biotin carboxyl carrier protein: accB (TJEJU_0474).
  Acetaldehyde <=> Acetate. Acetaldehyde + NAD+ + H2O <=> Acetate + NADH + H+ (R00710, EC 1.2.1.3). Catalysed by aldehyde dehydrogenase (NAD+): ywdH (TJEJU_0990).
  Acetate <=> Acetyl-CoA. ATP + Acetate + CoA <=> AMP + Diphosphate + Acetyl-CoA (R00235, EC 6.2.1.1). Catalysed by acetyl-CoA synthetase: acs (TJEJU_1619).
  Propanoyl-CoA + Acetyl-CoA <=> 2-Methylacetoacetyl-CoA. Propanoyl-CoA + Acetyl-CoA <=> CoA + 2-Methylacetoacetyl-CoA (R00927, EC 2.3.1.16). Catalysed by acetyl-CoA acyltransferase: fadA.
  cis-beta-D-Glucosyl-2-hydroxycinnamate <=> cis-2-Hydroxycinnamate. cis-beta-D-Glucosyl-2-hydroxycinnamate + H2O <=> cis-2-Hydroxycinnamate + D-Glucose (R04998, EC 3.2.1.21). Catalysed by beta-glucosidase: TJEJU_2841, TJEJU_2847.
  Malonyl-CoA <=> Dodecanoyl-[acyl-carrier protein]. Malonyl-CoA + Acetyl-CoA <=> Dodecanoyl-[acyl-carrier protein] (R11671). Catalysed by 3-oxoacyl-[acyl-carrier protein] reductase: TJEJU_1411, fabG (TJEJU_2018), TJEJU_2179; enoyl-[acyl-carrier protein] reductase I: fabI (TJEJU_1833); [acyl-carrier-protein] S-malonyltransferase: fabD.
  L-Aspartate <=> Oxaloacetate. L-Aspartate + 2-Oxoglutarate <=> Oxaloacetate + L-Glutamate (R00355, EC 2.6.1.1). Catalysed by aspartate aminotransferase: aspC2, aspC.
  Oxaloacetate <=> Phosphoenolpyruvate. ATP + Oxaloacetate <=> ADP + Phosphoenolpyruvate + CO2 (R00341, EC 4.1.1.49). Catalysed by phosphoenolpyruvate carboxykinase (ATP): pck (TJEJU_3646).
  Pyruvate <=> Phosphoenolpyruvate. ATP + Pyruvate <=> ADP + Phosphoenolpyruvate (R00200, EC 2.7.1.40). Catalysed by pyruvate kinase: pyk (TJEJU_3864).
  Pyruvate <=> Acetyl-CoA. Pyruvate + CoA + NAD+ <=> Acetyl-CoA + CO2 + NADH + H+ (R00209, EC 1.2.1.104). Catalysed by pyruvate dehydrogenase E1 component subunit alpha: pdhA (TJEJU_3332); pyruvate dehydrogenase E1 component subunit beta: pdhB (TJEJU_0845); dihydrolipoyl dehydrogenase: lpdA2, lpdA1; pyruvate dehydrogenase E2 component (dihydrolipoyllysine-residue acetyltransferase): pdhC (TJEJU_3333).
  Sinapyl alcohol <=> Syringyl lignin (R03919, EC 1.11.1.21). Catalysed by catalase-peroxidase: katG2 (TJEJU_1116), katG (TJEJU_1216).
  3,4-Dihydroxy-L-phenylalanine <=> Dopamine. 3,4-Dihydroxy-L-phenylalanine <=> Dopamine + CO2 (R02080, EC 4.1.1.28). Catalysed by aromatic-L-amino-acid/L-tryptophan decarboxylase: TJEJU_2356.
  L-Tyrosine <=> 3-(4-Hydroxyphenyl)pyruvate. L-Tyrosine + 2-Oxoglutarate <=> 3-(4-Hydroxyphenyl)pyruvate + L-Glutamate (R00734, EC 2.6.1.1, 2.6.1.9). Catalysed by aspartate aminotransferase: aspC2, aspC; histidinol-phosphate aminotransferase: hisC.
  L-Tyrosine <=> Tyramine. L-Tyrosine <=> Tyramine + CO2 (R00736, EC 4.1.1.28). Catalysed by aromatic-L-amino-acid/L-tryptophan decarboxylase: TJEJU_2356.
  Coniferyl alcohol <=> Guaiacyl lignin (R02596, EC 1.11.1.21). Catalysed by catalase-peroxidase: katG2, katG.
  4-Coumaryl alcohol <=> p-Hydroxyphenyl lignin (R04007, EC 1.11.1.21). Catalysed by catalase-peroxidase: katG2, katG.
  Dimethylallyl diphosphate <=> tRNA containing 6-isopentenyladenosine. Dimethylallyl diphosphate + tRNA adenine <=> Diphosphate + tRNA containing 6-isopentenyladenosine (R01122, EC 2.5.1.75). Catalysed by tRNA dimethylallyltransferase: miaA (TJEJU_2230).
  Menaquinone <=> Menaquinol. Menaquinone + H+ + NADH <=> Menaquinol + NAD+ (R02964, EC 1.6.5.2). Catalysed by NAD(P)H dehydrogenase (quinone): TJEJU_3584.
  Phylloquinol <=> Phylloquinone. Phylloquinone + NADH + H+ <=> Phylloquinol + NAD+ (R03816, EC 1.6.5.2). Catalysed by NAD(P)H dehydrogenase (quinone): TJEJU_3584.
  L-Valine <=> 3-Methyl-2-oxobutanoic acid. L-Valine + H2O + NAD+ <=> 3-Methyl-2-oxobutanoic acid + Ammonia + NADH + H+ (R01434, EC 1.4.1.9). Catalysed by leucine dehydrogenase: ldh (TJEJU_3245).
  L-Isoleucine <=> (S)-3-Methyl-2-oxopentanoic acid. L-Isoleucine + NAD+ + H2O <=> (S)-3-Methyl-2-oxopentanoic acid + Ammonia + NADH + H+ (R02196, EC 1.4.1.9). Catalysed by leucine dehydrogenase: ldh.
  2-Oxoglutarate <=> Succinyl-CoA. 2-Oxoglutarate + CoA + NAD+ <=> Succinyl-CoA + CO2 + NADH + H+ (R08549, EC 1.2.1.105). Catalysed by 2-oxoglutarate dehydrogenase E1 component: sucA (TJEJU_0405); dihydrolipoyl dehydrogenase: lpdA2, lpdA1; 2-oxoglutarate dehydrogenase E2 component (dihydrolipoamide succinyltransferase): sucB (TJEJU_0406), TJEJU_1695.
  L-Glutamate <=> 2-Oxoglutarate. 2 L-Glutamate + NADP+ <=> L-Glutamine + 2-Oxoglutarate + NADPH + H+ (R00114, EC 1.4.1.13). Catalysed by glutamate synthase (NADPH) large chain: gltB (TJEJU_2794); glutamate synthase (NADPH) small chain: gltD (TJEJU_2793).
  N-Acetyl-L-glutamate <=> N-Acetyl-L-glutamate 5-phosphate. ATP + N-Acetyl-L-glutamate <=> ADP + N-Acetyl-L-glutamate 5-phosphate (R02649, EC 2.7.2.8). Catalysed by acetylglutamate kinase: argB (TJEJU_1873).
  Links L-2,4-Diaminobutanoate and 1,3-Diaminopropane. L-2,4-Diaminobutanoate <=> 1,3-Diaminopropane + CO2 (R07650, EC 4.1.1.86). Catalysed by L-2,4-diaminobutyrate decarboxylase: TJEJU_0709.
  Uroporphyrinogen I <=> Coproporphyrinogen I. Uroporphyrinogen I <=> Coproporphyrinogen I + 4 CO2 (R04972, EC 4.1.1.37). Catalysed by uroporphyrinogen decarboxylase: hemE.
  Protoporphyrin <=> Magnesium protoporphyrin. ATP + Protoporphyrin + Magnesium cation + H2O <=> ADP + Orthophosphate + Magnesium protoporphyrin + 2 H+ (R03877, EC 6.6.1.1). Catalysed by magnesium chelatase subunit D: TJEJU_2896; magnesium chelatase subunit I: TJEJU_2233.
  Heme <=> Heme O. Heme + H2O + trans,trans-Farnesyl diphosphate <=> Heme O + Diphosphate (R07411, EC 2.5.1.141). Catalysed by heme o synthase: ctaB (TJEJU_3894).
  Heme O <=> Heme A. Heme O + H2O + 2 Acceptor <=> Heme A + 2 Reduced acceptor (R07412, EC 1.17.99.9). Catalysed by heme a synthase: ctaA (TJEJU_4015).
  3-Phospho-D-glycerate <=> 3-Phospho-D-glyceroyl phosphate. ATP + 3-Phospho-D-glycerate <=> ADP + 3-Phospho-D-glyceroyl phosphate (R01512, EC 2.7.2.3). Catalysed by phosphoglycerate kinase: pgk (TJEJU_3949).
  3-Phospho-D-glycerate <=> 3-Phosphonooxypyruvate. 3-Phospho-D-glycerate + NAD+ <=> 3-Phosphonooxypyruvate + NADH + H+ (R01513, EC 1.1.1.95). Catalysed by D-3-phosphoglycerate dehydrogenase / 2-oxoglutarate reductase: serBA (TJEJU_1401), serA (TJEJU_2225), TJEJU_3808.
  L-Serine <=> Pyruvate. L-Serine <=> Pyruvate + Ammonia (R00220, EC 4.3.1.17, 4.3.1.19). Catalysed by L-serine dehydratase: sdaA (TJEJU_1329); threonine dehydratase: ilvA (TJEJU_2786).
  O-Phospho-L-serine <=> 3-Phosphonooxypyruvate. O-Phospho-L-serine + 2-Oxoglutarate <=> 3-Phosphonooxypyruvate + L-Glutamate (R04173, EC 2.6.1.52). Catalysed by phosphoserine aminotransferase: serC (TJEJU_2224).
  L-Serine <=> L-Cysteine. L-Serine + Hydrogen sulfide <=> L-Cysteine + H2O (R00891, EC 4.2.1.22). Catalysed by cystathionine beta-synthase: TJEJU_2628, cysK (TJEJU_2685).
  L-Serine <=> L-Cystathionine. L-Serine + L-Homocysteine <=> L-Cystathionine + H2O (R01290, EC 4.2.1.22). Catalysed by cystathionine beta-synthase: TJEJU_2628, cysK.
  L-Cystathionine <=> L-Homocysteine. L-Cystathionine + H2O <=> L-Homocysteine + Ammonia + Pyruvate (R01286, EC 4.4.1.13). Catalysed by cysteine-S-conjugate beta-lyase: TJEJU_2816, metC (TJEJU_3828).
  L-Homocysteine <=> L-Methionine. 5-Methyltetrahydrofolate + L-Homocysteine <=> Tetrahydrofolate + L-Methionine (R00946, EC 2.1.1.13). Catalysed by 5-methyltetrahydrofolate--homocysteine methyltransferase: metHb (TJEJU_3514), metHa2 (TJEJU_3516), metHa1 (TJEJU_3517).
  2-(2'-Methylthio)ethylmalic acid <=> 3-(2'-Methylthio)ethylmalic acid (R08620, EC 4.2.1.170). Catalysed by 3-isopropylmalate/(R)-2-methylmalate dehydratase large subunit: leuC.
  2-Oxo-5-methylthiopentanoic acid <=> Homomethionine. 2-Oxo-5-methylthiopentanoic acid + L-Amino acid <=> Homomethionine + 2-Oxo acid (R08622, EC 2.6.1.-). Catalysed by branched-chain amino acid aminotransferase: ilvE, TJEJU_3658.
  2-Phospho-D-glycerate <=> Phosphoenolpyruvate. 2-Phospho-D-glycerate <=> Phosphoenolpyruvate + H2O (R00658, EC 4.2.1.11). Catalysed by enolase 1/2/3: eno (TJEJU_3395).
  2-Phospho-D-glycerate <=> 3-Phospho-D-glycerate (R01518, EC 5.4.2.11, 5.4.2.12). Catalysed by 2,3-bisphosphoglycerate-dependent phosphoglycerate mutase: TJEJU_2879; 2,3-bisphosphoglycerate-independent phosphoglycerate mutase: gpmI (TJEJU_0586).
  Ammonia <=> L-Glutamine. L-Glutamine + H2O <=> L-Glutamate + Ammonia (R00256, EC 3.5.1.2, 6.3.5.5). Catalysed by glutaminase: glsA (TJEJU_0135); carbamoyl-phosphate synthase large subunit: carB; carbamoyl-phosphate synthase small subunit: carA.
  L-Proline <=> (S)-1-Pyrroline-5-carboxylate. L-Proline + NAD+ <=> (S)-1-Pyrroline-5-carboxylate + NADH + H+ (R01248, EC 1.5.1.2). Catalysed by pyrroline-5-carboxylate reductase: proC (TJEJU_1876).
  L-Proline <=> (S)-1-Pyrroline-5-carboxylate. L-Proline + NADP+ <=> (S)-1-Pyrroline-5-carboxylate + NADPH + H+ (R01251, EC 1.5.1.2). Catalysed by pyrroline-5-carboxylate reductase: proC.
  L-Proline <=> (S)-1-Pyrroline-5-carboxylate. L-Proline + Quinone <=> (S)-1-Pyrroline-5-carboxylate + Hydroquinone (R01253, EC 1.5.5.2). Catalysed by proline dehydrogenase: TJEJU_2376.
  ATP + Glycerol <=> ADP + sn-Glycerol 3-phosphate (R00847, EC 2.7.1.30). Catalysed by glycerol kinase: glpKD (TJEJU_3930).
  Links D-Glyceraldehyde and D-Glycerate. D-Glyceraldehyde + NAD+ + H2O <=> D-Glycerate + NADH + H+ (R01752, EC 1.2.1.3). Catalysed by aldehyde dehydrogenase (NAD+): ywdH.
  CDP-diacylglycerol <=> Phosphatidylserine. CDP-diacylglycerol + L-Serine <=> CMP + Phosphatidylserine (R01800, EC 2.7.8.8). Catalysed by CDP-diacylglycerol---serine O-phosphatidyltransferase: pssA (TJEJU_1986).
  Phosphatidylserine <=> Phosphatidylethanolamine. Phosphatidylserine <=> Phosphatidylethanolamine + CO2 (R02055, EC 4.1.1.65). Catalysed by phosphatidylserine decarboxylase: psd (TJEJU_1178).
  Phosphatidate <=> CDP-diacylglycerol. CTP + Phosphatidate <=> Diphosphate + CDP-diacylglycerol (R01799, EC 2.7.7.41). Catalysed by phosphatidate cytidylyltransferase: cdsA (TJEJU_1430).
  Phosphatidate <=> 1-Acyl-sn-glycerol 3-phosphate. Phosphatidate + CoA <=> 1-Acyl-sn-glycerol 3-phosphate + Acyl-CoA (R02241, EC 2.3.1.51). Catalysed by 1-acyl-sn-glycerol-3-phosphate acyltransferase: TJEJU_3943, TJEJU_3959.
  1,2-Diacyl-sn-glycerol <=> Phosphatidate. ATP + 1,2-Diacyl-sn-glycerol <=> ADP + Phosphatidate (R02240, EC 2.7.1.107). Catalysed by diacylglycerol kinase (ATP): dgkA (TJEJU_1790).
  ADP <=> ATP. ATP + NDP <=> ADP + Nucleoside triphosphate (R00331, EC 2.7.4.6). Catalysed by nucleoside-diphosphate kinase: ndk (TJEJU_3176).
  L-Ornithine <=> L-Glutamate 5-semialdehyde. L-Ornithine + 2-Oxoglutarate <=> L-Glutamate 5-semialdehyde + L-Glutamate (R00667, EC 2.6.1.13). Catalysed by ornithine--oxo-acid transaminase: TJEJU_2693.
  N-Acetyl-L-glutamate 5-semialdehyde <=> N-Acetyl-L-glutamate 5-phosphate. N-Acetyl-L-glutamate 5-semialdehyde + Orthophosphate + NADP+ <=> N-Acetyl-L-glutamate 5-phosphate + NADPH + H+ (R03443, EC 1.2.1.38). Catalysed by N-acetyl-gamma-glutamyl-phosphate reductase: argC (TJEJU_1877).
  S-Adenosylmethioninamine + Putrescine <=> Spermidine. S-Adenosylmethioninamine + Putrescine <=> 5'-Methylthioadenosine + Spermidine (R01920, EC 2.5.1.16). Catalysed by spermidine synthase: speE (TJEJU_2370).
  sn-Glycerol 3-phosphate <=> Glycerone phosphate. sn-Glycerol 3-phosphate + NAD+ <=> Glycerone phosphate + NADH + H+ (R00842, EC 1.1.1.94). Catalysed by glycerol-3-phosphate dehydrogenase (NAD(P)+): TJEJU_4158.
  sn-Glycerol 3-phosphate <=> Glycerone phosphate. sn-Glycerol 3-phosphate + NADP+ <=> Glycerone phosphate + NADPH + H+ (R00844, EC 1.1.1.94). Catalysed by glycerol-3-phosphate dehydrogenase (NAD(P)+): TJEJU_4158.
  D-Ribulose 5-phosphate <=> D-Xylulose 5-phosphate (R01529, EC 5.1.3.1). Catalysed by ribulose-phosphate 3-epimerase: rpe (TJEJU_1011).
  2-Polyprenyl-6-methoxy-1,4-benzoquinone <=> 2-Polyprenyl-3-methyl-6-methoxy-1,4-benzoquinone. 2-Polyprenyl-6-methoxy-1,4-benzoquinone + S-Adenosyl-L-methionine <=> 2-Polyprenyl-3-methyl-6-methoxy-1,4-benzoquinone + S-Adenosyl-L-homocysteine (R08774). Catalysed by demethylmenaquinone methyltransferase / 2-methoxy-6-polyprenyl-1,4-benzoquinol methylase: ubiE.
  D-Fructose 6-phosphate <=> D-Fructose 1,6-bisphosphate. ATP + D-Fructose 6-phosphate <=> ADP + D-Fructose 1,6-bisphosphate (R00756, EC 2.7.1.11). Catalysed by 6-phosphofructokinase 1: pfkA (TJEJU_1333).
  D-Fructose 1,6-bisphosphate <=> Glycerone phosphate + D-Glyceraldehyde 3-phosphate (R01068, EC 4.1.2.13). Catalysed by fructose-bisphosphate aldolase, class II: fbaA (TJEJU_3702).
  D-Glyceraldehyde 3-phosphate <=> Glycerone phosphate (R01015, EC 5.3.1.1). Catalysed by triosephosphate isomerase (TIM): tpiA (TJEJU_3066).
  D-Glyceraldehyde 3-phosphate <=> 3-Phospho-D-glyceroyl phosphate. D-Glyceraldehyde 3-phosphate + Orthophosphate + NAD+ <=> 3-Phospho-D-glyceroyl phosphate + NADH + H+ (R01061, EC 1.2.1.12). Catalysed by glyceraldehyde 3-phosphate dehydrogenase (phosphorylating): gapA3 (TJEJU_1334), gapA2 (TJEJU_1819).
  D-Glyceraldehyde 3-phosphate + D-Fructose 6-phosphate <=> D-Erythrose 4-phosphate + D-Xylulose 5-phosphate. D-Fructose 6-phosphate + D-Glyceraldehyde 3-phosphate <=> D-Erythrose 4-phosphate + D-Xylulose 5-phosphate (R01067, EC 2.2.1.1). Catalysed by transketolase: tktC (TJEJU_2032), tktA (TJEJU_2380).
  D-Glyceraldehyde 3-phosphate + Sedoheptulose 7-phosphate <=> D-Xylulose 5-phosphate + D-Ribose 5-phosphate. Sedoheptulose 7-phosphate + D-Glyceraldehyde 3-phosphate <=> D-Ribose 5-phosphate + D-Xylulose 5-phosphate (R01641, EC 2.2.1.1). Catalysed by transketolase: tktC, tktA.
  D-Ribose 5-phosphate <=> 5-Phospho-alpha-D-ribose 1-diphosphate. ATP + D-Ribose 5-phosphate <=> AMP + 5-Phospho-alpha-D-ribose 1-diphosphate (R01049, EC 2.7.6.1). Catalysed by ribose-phosphate pyrophosphokinase: prsA (TJEJU_2465), prs (TJEJU_4085).
  D-Ribose 5-phosphate <=> D-Ribulose 5-phosphate (R01056, EC 5.3.1.6). Catalysed by ribose 5-phosphate isomerase B: rpiB (TJEJU_4165).
  D-Glyceraldehyde 3-phosphate + Sedoheptulose 7-phosphate <=> D-Erythrose 4-phosphate + D-Fructose 6-phosphate. Sedoheptulose 7-phosphate + D-Glyceraldehyde 3-phosphate <=> D-Erythrose 4-phosphate + D-Fructose 6-phosphate (R08575, EC 2.2.1.2). Catalysed by transaldolase: tal (TJEJU_3317).
  D-Fructose 6-phosphate <=> D-Fructose 1,6-bisphosphate. D-Fructose 1,6-bisphosphate + H2O <=> D-Fructose 6-phosphate + Orthophosphate (R00762, EC 3.1.3.11). Catalysed by fructose-1,6-bisphosphatase I: fbp (TJEJU_3825).
  2-Oxoadipate <=> Glutaryl-CoA. 2-Oxoadipate + CoA + NAD+ <=> Glutaryl-CoA + CO2 + NADH + H+ (R01933, EC 1.2.1.-). Catalysed by dihydrolipoyl dehydrogenase: lpdA2, lpdA1; 2-oxoglutarate dehydrogenase E2 component (dihydrolipoamide succinyltransferase): sucB, TJEJU_1695.
  Glutaryl-CoA <=> Crotonoyl-CoA. Glutaryl-CoA + Electron-transferring flavoprotein <=> Crotonoyl-CoA + Reduced electron-transferring flavoprotein + CO2 (R02488, EC 1.3.8.6). Catalysed by glutaryl-CoA dehydrogenase: TJEJU_4067.
  Indole <=> L-Tryptophan. L-Serine + Indole <=> L-Tryptophan + H2O (R00674, EC 4.2.1.20). Catalysed by tryptophan synthase alpha chain: trpA; tryptophan synthase beta chain: trpB.
  S-Adenosyl-L-methionine <=> S-Adenosylmethioninamine. S-Adenosyl-L-methionine + H+ <=> S-Adenosylmethioninamine + CO2 (R00178, EC 4.1.1.50). Catalysed by S-adenosylmethionine decarboxylase: speH (TJEJU_2371).
  L-Arginine <=> Agmatine. L-Arginine <=> Agmatine + CO2 (R00566, EC 4.1.1.19). Catalysed by arginine decarboxylase: TJEJU_2080.
  N1-(3-Aminopropyl)agmatine <=> Spermidine. N1-(3-Aminopropyl)agmatine + H2O <=> Spermidine + Urea (R10347, EC 3.5.3.24). Catalysed by N1-aminopropylagmatine ureohydrolase: TJEJU_2081.
  Prephenate <=> 3-(4-Hydroxyphenyl)pyruvate. Prephenate + NAD+ <=> 3-(4-Hydroxyphenyl)pyruvate + CO2 + NADH + H+ (R01728, EC 1.3.1.12). Catalysed by prephenate dehydrogenase: tyrA (TJEJU_3682).
  Isocitrate <=> Oxalosuccinate. Isocitrate + NADP+ <=> Oxalosuccinate + NADPH + H+ (R01899, EC 1.1.1.42). Catalysed by isocitrate dehydrogenase: icd (TJEJU_1642).
  Oxalosuccinate <=> 2-Oxoglutarate. Oxalosuccinate <=> 2-Oxoglutarate + CO2 (R00268, EC 1.1.1.42). Catalysed by isocitrate dehydrogenase: icd.
  (S)-Malate <=> Oxaloacetate. (S)-Malate + Quinone <=> Oxaloacetate + Hydroquinone (R00361, EC 1.1.5.4). Catalysed by malate dehydrogenase (quinone): mqo (TJEJU_2400).
  (S)-Malate <=> Fumarate. (S)-Malate <=> Fumarate + H2O (R01082, EC 4.2.1.2). Catalysed by fumarate hydratase, class II: fumC (TJEJU_1900).
  D-Glucose 1-phosphate <=> alpha-D-Glucose 6-phosphate (R00959, EC 5.4.2.2). Catalysed by phosphoglucomutase: pgcA (TJEJU_1973).
  alpha-D-Glucose 6-phosphate <=> beta-D-Glucose 6-phosphate (R02739, EC 5.3.1.9). Catalysed by glucose-6-phosphate isomerase: pgi (TJEJU_3962).
  6-Phospho-D-gluconate <=> D-Ribulose 5-phosphate. 6-Phospho-D-gluconate + NADP+ <=> D-Ribulose 5-phosphate + CO2 + NADPH + H+ (R01528, EC 1.1.1.44). Catalysed by 6-phosphogluconate dehydrogenase: idnK_gnd (TJEJU_2840).
  6-Phospho-D-gluconate <=> D-Ribulose 5-phosphate. 6-Phospho-D-gluconate + NAD+ <=> D-Ribulose 5-phosphate + CO2 + NADH + H+ (R10221, EC 1.1.1.343). Catalysed by 6-phosphogluconate dehydrogenase: idnK_gnd.
  alpha-D-Glucose 6-phosphate <=> beta-D-Fructose 6-phosphate (R02740, EC 5.3.1.9). Catalysed by glucose-6-phosphate isomerase: pgi.
  alpha-D-Glucose 6-phosphate <=> D-Fructose 6-phosphate (R13199, EC 5.3.1.9). Catalysed by glucose-6-phosphate isomerase: pgi.
  D-Glucose 1-phosphate <=> D-Glucose 6-phosphate (R08639, EC 5.4.2.2). Catalysed by phosphoglucomutase: pgcA.
  D-Glucose 6-phosphate <=> D-Fructose 6-phosphate (R00771, EC 5.3.1.9). Catalysed by glucose-6-phosphate isomerase: pgi.
  Starch <=> Maltose + Dextrin. Starch <=> Dextrin + Maltose (R02112, EC 3.2.1.1, 3.2.1.133). Catalysed by alpha-amylase: TJEJU_0420, susA (TJEJU_1257), TJEJU_2129, TJEJU_2372; cyclomaltodextrinase / maltogenic alpha-amylase / neopullulanase: TJEJU_2739.
  Maltodextrin <=> Maltose. Maltodextrin + H2O <=> Maltose (R11262, EC 3.2.1.1, 3.2.1.133). Catalysed by alpha-amylase: TJEJU_0420, susA, TJEJU_2129, TJEJU_2372; cyclomaltodextrinase / maltogenic alpha-amylase / neopullulanase: TJEJU_2739.
  Succinate <=> Succinyl-CoA. ATP + Succinate + CoA <=> ADP + Orthophosphate + Succinyl-CoA (R00405, EC 6.2.1.5). Catalysed by succinyl-CoA synthetase alpha subunit: sucD (TJEJU_2016); succinyl-CoA synthetase beta subunit: sucC (TJEJU_3262).
  Succinate <=> Fumarate. Quinone + Succinate <=> Hydroquinone + Fumarate (R02164, EC 1.3.5.1). Catalysed by succinate dehydrogenase flavoprotein subunit: TJEJU_4117; succinate dehydrogenase iron-sulfur subunit: TJEJU_4118; succinate dehydrogenase cytochrome b subunit: TJEJU_4116.
  L-Threonine <=> Glycine. L-Threonine <=> Glycine + Acetaldehyde (R00751, EC 4.1.2.48). Catalysed by threonine aldolase: ltaE (TJEJU_1853).
  L-Threonine <=> 2-Oxobutanoate. L-Threonine <=> 2-Oxobutanoate + Ammonia (R00996, EC 4.3.1.19). Catalysed by threonine dehydratase: ilvA.
  Links Echinenone and 3'-Hydroxyechinenone. Echinenone + 2 Reduced ferredoxin + H+ + Oxygen <=> 3'-Hydroxyechinenone + 2 Oxidized ferredoxin + H2O (R07561, EC 1.14.15.24). Catalysed by beta-carotene 3-hydroxylase: crtZ.
  Links 3'-Hydroxyechinenone and Adonixanthin. 3'-Hydroxyechinenone + 2 Reduced ferredoxin + H+ + Oxygen <=> Adonixanthin + 2 Oxidized ferredoxin + H2O (R07569, EC 1.14.15.24). Catalysed by beta-carotene 3-hydroxylase: crtZ.
  Echinenone <=> 3-Hydroxyechinenone. Echinenone + 2 Reduced ferredoxin + H+ + Oxygen <=> 3-Hydroxyechinenone + 2 Oxidized ferredoxin + H2O (R07562, EC 1.14.15.24). Catalysed by beta-carotene 3-hydroxylase: crtZ.
  3-Hydroxyechinenone <=> Adonixanthin. 3-Hydroxyechinenone + 2 Reduced ferredoxin + H+ + Oxygen <=> Adonixanthin + 2 Oxidized ferredoxin + H2O (R07570, EC 1.14.15.24). Catalysed by beta-carotene 3-hydroxylase: crtZ.
  Penicillin <=> 6-Aminopenicillanate. Penicillin + H2O <=> Carboxylate + 6-Aminopenicillanate (R02170, EC 3.5.1.11). Catalysed by penicillin G amidase: TJEJU_0895, TJEJU_1414.
  Fe-coproporphyrin III <=> Coproporphyrin III. Fe-coproporphyrin III + 2 H+ <=> Coproporphyrin III + Fe2+ (R11329, EC 4.99.1.9). Catalysed by protoporphyrin/coproporphyrin ferrochelatase: hemH.
  Aminofructose 6-phosphate <=> Iminoerythrose 4-phosphate. Aminofructose 6-phosphate + D-Ribose 5-phosphate <=> Iminoerythrose 4-phosphate + Sedoheptulose 7-phosphate (R06590, EC 2.2.1.1). Catalysed by transketolase: tktC, tktA.
  AMP <=> ADP. ATP + AMP <=> 2 ADP (R00127, EC 2.7.4.3). Catalysed by adenylate kinase: TJEJU_0037, adk (TJEJU_1093).
  IMP <=> 1-(5'-Phosphoribosyl)-5-formamido-4-imidazolecarboxamide. IMP + H2O <=> 1-(5'-Phosphoribosyl)-5-formamido-4-imidazolecarboxamide (R01127, EC 3.5.4.10). Catalysed by phosphoribosylaminoimidazolecarboxamide formyltransferase / IMP cyclohydrolase: purH (TJEJU_1031).
  IMP <=> Xanthosine 5'-phosphate. IMP + NAD+ + H2O <=> Xanthosine 5'-phosphate + NADH + H+ (R01130, EC 1.1.1.205). Catalysed by IMP dehydrogenase: guaB (TJEJU_2318).
  Xanthosine 5'-phosphate <=> Xanthosine. Xanthosine 5'-phosphate + H2O <=> Xanthosine + Orthophosphate (R02719, EC 3.1.3.5). Catalysed by 5'-nucleotidase: TJEJU_0085; 5'/3'-nucleotidase: surE (TJEJU_1087); 5'-nucleotidase / UDP-sugar diphosphatase: TJEJU_2328.
  Xanthosine <=> Xanthine. Xanthosine + Orthophosphate <=> Xanthine + alpha-D-Ribose 1-phosphate (R02297, EC 2.4.2.1). Catalysed by purine-nucleoside phosphorylase: punA (TJEJU_3902).
  L-Asparagine <=> L-Aspartate. L-Asparagine + H2O <=> L-Aspartate + Ammonia (R00485, EC 3.5.1.1). Catalysed by L-asparaginase: ansA (TJEJU_0560); L-asparaginase / beta-aspartyl-peptidase: TJEJU_4147.
  Sulfate <=> Adenylyl sulfate. ATP + Sulfate <=> Diphosphate + Adenylyl sulfate (R00529, EC 2.7.7.4). Catalysed by sulfate adenylyltransferase subunit 1: cysN (TJEJU_3526); sulfate adenylyltransferase subunit 2: cysD (TJEJU_3527).
  L-Asparagine <=> L-Aspartate. ATP + L-Aspartate + L-Glutamine + H2O <=> AMP + Diphosphate + L-Asparagine + L-Glutamate (R00578, EC 6.3.5.4). Catalysed by asparagine synthase (glutamine-hydrolysing): asnB (TJEJU_3135).
  N-Acetylornithine <=> L-Ornithine. N-Acetylornithine + H2O <=> Acetate + L-Ornithine (R00669, EC 3.5.1.16). Catalysed by acetylornithine deacetylase: argE (TJEJU_1872), TJEJU_2072.
  Ethanol <=> Acetaldehyde. Ethanol + NAD+ <=> Acetaldehyde + NADH + H+ (R00754, EC 1.1.1.1). Catalysed by S-(hydroxymethyl)glutathione dehydrogenase / alcohol dehydrogenase: TJEJU_2938.
  5-Phosphoribosylamine <=> 5-Phospho-alpha-D-ribose 1-diphosphate. 5-Phosphoribosylamine + Diphosphate + L-Glutamate <=> L-Glutamine + 5-Phospho-alpha-D-ribose 1-diphosphate + H2O (R01072, EC 2.4.2.14). Catalysed by amidophosphoribosyltransferase: purF (TJEJU_0134).
  L-Leucine <=> 4-Methyl-2-oxopentanoate. L-Leucine + H2O + NAD+ <=> 4-Methyl-2-oxopentanoate + Ammonia + NADH + H+ (R01088, EC 1.4.1.9). Catalysed by leucine dehydrogenase: ldh.
  L-Leucine <=> 4-Methyl-2-oxopentanoate. L-Leucine + 2-Oxoglutarate <=> 4-Methyl-2-oxopentanoate + L-Glutamate (R01090, EC 2.6.1.42). Catalysed by branched-chain amino acid aminotransferase: ilvE, TJEJU_3658.
  Butanoyl-CoA <=> Crotonoyl-CoA. Butanoyl-CoA + FAD <=> FADH2 + Crotonoyl-CoA (R01175, EC 1.3.8.7). Catalysed by acyl-CoA dehydrogenase: acads (TJEJU_0203).
  alpha-D-Glucose <=> beta-D-Glucose (R01602, EC 5.1.3.3). Catalysed by aldose 1-epimerase: TJEJU_2917, galM (TJEJU_2961).
  N-Acetylornithine <=> N-Acetyl-L-glutamate 5-semialdehyde. N-Acetylornithine + 2-Oxoglutarate <=> N-Acetyl-L-glutamate 5-semialdehyde + L-Glutamate (R02283, EC 2.6.1.11). Catalysed by acetylornithine/N-succinyldiaminopimelate aminotransferase: argD (TJEJU_1875), TJEJU_2358.
  Prunasin <=> Mandelonitrile. Prunasin + H2O <=> Mandelonitrile + D-Glucose (R02558, EC 3.2.1.21). Catalysed by beta-glucosidase: TJEJU_2841, TJEJU_2847.
  Prunasin <=> Amygdalin. Prunasin + D-Glucose <=> Amygdalin + H2O (R02985, EC 3.2.1.21). Catalysed by beta-glucosidase: TJEJU_2841, TJEJU_2847.
  (S)-3-Hydroxybutanoyl-CoA <=> Crotonoyl-CoA. (S)-3-Hydroxybutanoyl-CoA <=> Crotonoyl-CoA + H2O (R03026, EC 4.2.1.150). Catalysed by short-chain-enoyl-CoA hydratase: crt (TJEJU_4011).
  (S)-2-Methylbutanoyl-CoA <=> 2-Methylbut-2-enoyl-CoA. (S)-2-Methylbutanoyl-CoA + Acceptor <=> 2-Methylbut-2-enoyl-CoA + Reduced acceptor (R03172, EC 1.3.8.7). Catalysed by acyl-CoA dehydrogenase: acads.
  5-Phosphoribosylamine <=> 5'-Phosphoribosylglycinamide. ATP + 5-Phosphoribosylamine + Glycine <=> ADP + Orthophosphate + 5'-Phosphoribosylglycinamide (R04144, EC 6.3.4.13). Catalysed by phosphoribosylamine---glycine ligase: purD (TJEJU_4084).
  5'-Phosphoribosylglycinamide <=> 5'-Phosphoribosyl-N-formylglycinamide. 10-Formyltetrahydrofolate + 5'-Phosphoribosylglycinamide <=> Tetrahydrofolate + 5'-Phosphoribosyl-N-formylglycinamide (R04325, EC 2.1.2.2). Catalysed by phosphoribosylglycinamide formyltransferase 1: TJEJU_3859.
  5'-Phosphoribosyl-N-formylglycinamide <=> 2-(Formamido)-N1-(5'-phosphoribosyl)acetamidine. ATP + 5'-Phosphoribosyl-N-formylglycinamide + L-Glutamine + H2O <=> ADP + Orthophosphate + 2-(Formamido)-N1-(5'-phosphoribosyl)acetamidine + L-Glutamate (R04463, EC 6.3.5.3). Catalysed by phosphoribosylformylglycinamidine synthase: TJEJU_2024.
  2-(Formamido)-N1-(5'-phosphoribosyl)acetamidine <=> Aminoimidazole ribotide. ATP + 2-(Formamido)-N1-(5'-phosphoribosyl)acetamidine <=> ADP + Orthophosphate + Aminoimidazole ribotide (R04208, EC 6.3.3.1). Catalysed by phosphoribosylformylglycinamidine cyclo-ligase: TJEJU_0228.
  Aminoimidazole ribotide <=> 5-Carboxyamino-1-(5-phospho-D-ribosyl)imidazole. ATP + Aminoimidazole ribotide + HCO3- <=> ADP + Orthophosphate + 5-Carboxyamino-1-(5-phospho-D-ribosyl)imidazole (R07404, EC 6.3.4.18). Catalysed by 5-(carboxyamino)imidazole ribonucleotide synthase: TJEJU_3488.
  5-Carboxyamino-1-(5-phospho-D-ribosyl)imidazole <=> 1-(5-Phospho-D-ribosyl)-5-amino-4-imidazolecarboxylate (R07405, EC 5.4.99.18). Catalysed by 5-(carboxyamino)imidazole ribonucleotide mutase: purE (TJEJU_3489).
  1-(5-Phospho-D-ribosyl)-5-amino-4-imidazolecarboxylate <=> 1-(5'-Phosphoribosyl)-5-amino-4-(N-succinocarboxamide)-imidazole. ATP + 1-(5-Phospho-D-ribosyl)-5-amino-4-imidazolecarboxylate + L-Aspartate <=> ADP + Orthophosphate + 1-(5'-Phosphoribosyl)-5-amino-4-(N-succinocarboxamide)-imidazole (R04591, EC 6.3.2.6). Catalysed by phosphoribosylaminoimidazole-succinocarboxamide synthase: purC (TJEJU_1611).
  1-(5'-Phosphoribosyl)-5-amino-4-(N-succinocarboxamide)-imidazole <=> 1-(5'-Phosphoribosyl)-5-amino-4-imidazolecarboxamide. 1-(5'-Phosphoribosyl)-5-amino-4-(N-succinocarboxamide)-imidazole <=> Fumarate + 1-(5'-Phosphoribosyl)-5-amino-4-imidazolecarboxamide (R04559, EC 4.3.2.2). Catalysed by adenylosuccinate lyase: purB (TJEJU_2418).
  1-(5'-Phosphoribosyl)-5-amino-4-imidazolecarboxamide <=> 1-(5'-Phosphoribosyl)-5-formamido-4-imidazolecarboxamide. 10-Formyltetrahydrofolate + 1-(5'-Phosphoribosyl)-5-amino-4-imidazolecarboxamide <=> Tetrahydrofolate + 1-(5'-Phosphoribosyl)-5-formamido-4-imidazolecarboxamide (R04560, EC 2.1.2.3). Catalysed by phosphoribosylaminoimidazolecarboxamide formyltransferase / IMP cyclohydrolase: purH.
  2-Octaprenyl-6-methoxy-1,4-benzoquinone <=> 2-Octaprenyl-3-methyl-6-methoxy-1,4-benzoquinone. 2-Octaprenyl-6-methoxy-1,4-benzoquinone + S-Adenosyl-L-methionine <=> 2-Octaprenyl-3-methyl-6-methoxy-1,4-benzoquinone + S-Adenosyl-L-homocysteine (R04990). Catalysed by demethylmenaquinone methyltransferase / 2-methoxy-6-polyprenyl-1,4-benzoquinol methylase: ubiE.
  dTDP-6-deoxy-beta-L-talose <=> dTDP-L-rhamnose (R10279, EC 5.1.3.25). Catalysed by dTDP-L-rhamnose 4-epimerase: TJEJU_1155.
  Sucrose <=> D-Fructose. Sucrose + H2O <=> D-Fructose + D-Glucose (R00801, EC 3.2.1.20). Catalysed by alpha-glucosidase: TJEJU_1108.
  Prephytoene diphosphate <=> all-trans-Phytoene + Diphosphate (R07270, EC 2.5.1.32). Catalysed by 15-cis-phytoene synthase: crtB.
  Enzyme N6-(dihydrolipoyl)lysine + NAD+ <=> Enzyme N6-(lipoyl)lysine + NADH + H+ (R07618, EC 1.8.1.4). Catalysed by dihydrolipoyl dehydrogenase: lpdA2, lpdA1.

[Other genes on the map]
  TJEJU_2843: Probable lipoprotein precursor. Putative adhesin [K21162]

[Modules complete in this genome]
  Lysine biosynthesis, DAP aminotransferase pathway, aspartate => lysine (M00527)
  Valine/isoleucine biosynthesis, pyruvate => valine / 2-oxobutanoate => isoleucine (M00019)
  Tryptophan biosynthesis, chorismate => tryptophan (M00023)
  C10-C20 isoprenoid biosynthesis, bacteria (M00364)
  Histidine biosynthesis, PRPP => histidine (M00026)
  Glyoxylate cycle (M00012)
  Threonine biosynthesis, aspartate => homoserine => threonine (M00018)
  Heme biosynthesis, plants and bacteria, glutamate => heme (M00121)
  Lycopene biosynthesis, geranylgeranyl-PP => lycopene (M00097)
  Leucine biosynthesis, 2-oxoisovalerate => 2-oxoisocaproate (M00432)
  dTDP-L-Rha biosynthesis, Glc-1P => dTDP-L-Rha (M00793)
